One subsystem of iPfu, Genome-scale metabolic model of Pyrococcus furiosus Strain DSM 3638 (zhanglab/GEM-iPfu), a genome-scale metabolic model of an organism or community that the file does not name: 6 reactions and 6 genes.

reaction | equation | compartment | EC | gene rule | PMID
GTP:alpha-D-mannose-1-phosphate guanylyltransferase | GTP + D-Mannose 1-phosphate => Diphosphate + GDP-D-mannose | cytosol | 2.7.7.13 | PF0589 | 26290359
UDP-D-glucuronate carboxy-lyase (UDP-D-xylose-forming) | UDP-D-glucuronate <=> CO2 + UDP-D-xylose | cytosol | 4.1.1.35 | PF1357 | -
D-mannose-6-phosphate aldose-ketose-isomerase, Phosphomannose isomerase (PMI) | D-Mannose 6-phosphate <=> D-Fructose 6-phosphate (F6P) | cytosol | 5.3.1.8 | PF0589 | 26290359
D-Glucosamine 1-phosphate 1,6-phosphomutase | D-Glucosamine 1-phosphate <=> D-Glucosamine 6-phosphate | cytosol | 5.4.2.10 | PF0861 or PF0588 | -
Acetyl-CoA:D-glucosamine-1-phosphate N-acetyltransferase | Acetyl-CoA (AcCoA) + D-Glucosamine 1-phosphate <=> Coenzyme A (CoA) + N-Acetyl-D-glucosamine 1-phosphate | cytosol | 2.3.1.157 | PF0235 | -
GDP-4-amino-4,6-dideoxy-alpha-D-mannose:2-oxoglutarate aminotransferase | 2-Oxoglutarate (Akg) + GDP-4-amino-4,6-dideoxy-alpha-D-mannose <=> L-Glutamic acid (Glu-L) + GDP-4-dehydro-6-deoxy-D-mannose | cytosol | 2.6.1.102 | PF0767 | -

Genes: PF0589, PF1357, PF0861, PF0588, PF0235, PF0767

Subsystem: "Amino sugar and nucleotide sugar metabolism"